One subsystem of 342451.11 (emmamglass/PATHGENN), a genome-scale metabolic model of Staphylococcus saprophyticus subsp. saprophyticus ATCC 15305 = NCTC 7292: 4 reactions and 10 genes.
The model file names no subsystems; reactions are grouped by the subsystem or pathway that their identifiers have in BiGG, VMH, KEGG or MetaCyc, so a group may be only a fragment of its pathway.
Identifiers like ssp:SSP0226 are KEGG genes, often of other species, which seem to stand in for this genome's matching genes.

1. alkanesulfonate, reduced-FMN:oxygen oxidoreductase, EC 1.14.14.5
   Alkanesulfonate + O2 + FMNH2 ⇌ Sulfite + RCHO + H2O + FMN  (cytosol)
   Genes: ssp:SSP0226 or pam:PANA_1376 or bbt:BBta_4737 or ava:Ava_2443 or ret:RHE_PB00119 or bra:BRADO4512

2. Phosphoadenylyl-Sulfate Reductase (Thioredoxin), EC 1.8.4.8
   3-phosphoadenylylsulfate + trdrd ⇌ Adenosine 3-5-bisphosphate + H+ + Sulfite + trdox  (cytosol)
   Genes: ssp:SSP2409

3. 3'-Phospho-5'-Adenylyl Sulfate 3'-Phosphohydrolase, EC 3.1.3.7
   H2O + 3-phosphoadenylylsulfate → Phosphate + APS  (cytosol)
   Genes: ssp:SSP1063 or pola:BXQ17_04400

4. L-Homocysteine Hydrogen-Sulfide-Lyase (Deaminating; 2-Oxobutanoate-Forming), EC 4.4.1.2
   H2O + Homocysteine → NH3 + H+ + 2-Oxobutyrate + H2S  (cytosol)
   Genes: ssp:SSP0253

Genes: ssp:SSP0226, pam:PANA_1376, bbt:BBta_4737, ava:Ava_2443, ret:RHE_PB00119, bra:BRADO4512, ssp:SSP1063, pola:BXQ17_04400, ssp:SSP0253, ssp:SSP2409

Subsystem: Sulfur metabolism